# Phosphatidylcholine Biosynthesis PC(20:1(11Z)/18:1(11Z)) (PW168174)

Organism: Rattus norvegicus
Category: Metabolic
Propagated by homology from PW015469

## Summary
Phosphatidylcholines (PC) are a class of phospholipids that incorporate a phosphocholine headgroup into a diacylglycerol backbone. They are the most abundant phospholipid in eukaryotic cell membranes and has both structural and signalling roles. In eukaryotes, there exist two phosphatidylcholine biosynthesis pathways: the Kennedy pathway and the methylation pathway. The Kennedy pathway begins with the direct phosphorylation of free choline into phosphocholine followed by conversion into CDP-choline and subsequently phosphatidylcholine. It is the major synthesis route in animals. The methylation pathway involves the 3 successive methylations of phosphatidylethanolamine to form phosphatidylcholine. The first reaction of the Kennedy pathway involves the cytosol-localized enzyme choline/ethanolamine kinase catalyzing the conversion of choline into phosphocholine. Second, choline-phosphate cytidylyltransferase, localized to the endoplasmic reticulum membrane, catalyzes the conversion of phosphocholine to CDP-choline. Last, choline/ethanolaminephosphotransferase catalyzes phosphatidylcholine biosynthesis from CDP-choline. It requires either magnesium or manganese ions as cofactors. A parallel Kennedy pathway forms phosphatidylethanolamine from ethanolamine - the only difference being a different enzyme, ethanolamine-phosphate cytidylyltransferase, catalyzing the second step. Phosphatidylethanolamine is also synthesized from phosphatidylserine in the mitochondrial membrane by phosphatidylserine decarboxylase. Phosphatidylethanolamine funnels into the methylation pathway in which phosphatidylethanolamine N-methyltransferase (PEMT) then catalyzes three sequential N-methylation steps to convert phosphatidylethanolamine to phosphatidylcholine. PEMT uses S-adenosyl-L-methionine as a methyl donor.

## Reactions among these elements
1. Ethanolamine + Adenosine triphosphate => O-Phosphoethanolamine + Adenosine diphosphate + Hydrogen Ion; catalysed by Choline/ethanolamine kinase (Chka)
2. Cytidine triphosphate + O-Phosphoethanolamine => Pyrophosphate + CDP-ethanolamine; catalysed by Ethanolamine-phosphate cytidylyltransferase (Pcyt2)
3. CDP-ethanolamine + DG(20:1(11Z)/18:1(11Z)/0:0) => Cytidine monophosphate + PE(20:1(11Z)/18:1(11Z)); catalysed by Choline/ethanolaminephosphotransferase
4. S-Adenosylmethionine + PE(20:1(11Z)/18:1(11Z)) => S-Adenosylhomocysteine + PE-NMe(20:1(11Z)/18:1(11Z)); catalysed by Phosphatidylethanolamine N-methyltransferase
5. PE-NMe(20:1(11Z)/18:1(11Z)) + S-Adenosylmethionine => PE-NMe2(20:1(11Z)/18:1(11Z)) + S-Adenosylhomocysteine; catalysed by Phosphatidylethanolamine N-methyltransferase
6. S-Adenosylmethionine + PE-NMe2(20:1(11Z)/18:1(11Z)) => S-Adenosylhomocysteine + PC(20:1(11Z)/18:1(11Z)); catalysed by Phosphatidylethanolamine N-methyltransferase
7. Choline + Adenosine triphosphate => Phosphorylcholine + Adenosine diphosphate; catalysed by Choline/ethanolamine kinase (Chka)
8. Phosphorylcholine + Cytidine triphosphate + Hydrogen Ion => CDP-Choline + Pyrophosphate; catalysed by Choline-phosphate cytidylyltransferase (Pcyt1a)
9. CDP-Choline + DG(20:1(11Z)/18:1(11Z)/0:0) => Cytidine monophosphate + Hydrogen Ion + PC(20:1(11Z)/18:1(11Z)); catalysed by Choline/ethanolaminephosphotransferase
10. Phosphorylcholine => CDP-Choline; catalysed by Choline-phosphate cytidylyltransferase A (Pcyt2)
11. PS(20:1(11Z)/18:1(11Z)) => PE(20:1(11Z)/18:1(11Z)) + Carbon dioxide; catalysed by Phosphatidylserine decarboxylase

## Proteins
Ethanolamine-phosphate cytidylyltransferase (Pcyt2, Q6AZ30); Ethanolamine-phosphate cytidylyltransferase (Pcyt2, O88637); Phosphatidylethanolamine N-methyltransferase (Pemt, Q08388); Phosphatidylethanolamine N-methyltransferase (Pemt, Q5BK89); Choline-phosphate cytidylyltransferase; Choline/ethanolamine kinase; Choline/EthanolaminePhosphoTransferase

## Genes in the diagram
Pcyt1b, Etnk2, Selenoi, Pisd

## Metabolites
Adenosine diphosphate; Adenosine triphosphate; Carbon dioxide; CDP-Choline; CDP-ethanolamine; Choline; Cytidine monophosphate; Cytidine triphosphate; DG(20:1(11Z)/18:1(11Z)/0:0); Ethanolamine; Hydrogen Ion; O-Phosphoethanolamine; PC(20:1(11Z)/18:1(11Z)); PE(20:1(11Z)/18:1(11Z)); PE-NMe(20:1(11Z)/18:1(11Z)); PE-NMe2(20:1(11Z)/18:1(11Z)); Phosphorylcholine; PS(20:1(11Z)/18:1(11Z)); Pyrophosphate; S-Adenosylhomocysteine; S-Adenosylmethionine